beta-Alanine metabolism in Paenibacillus daejeonensis DSM 15491
Subsystem of AGORA 1.03 Paenibacillus daejeonensis DSM 15491, a genome-scale metabolic model of Paenibacillus daejeonensis DSM 15491. It holds 4 reactions and 4 genes.

- 4-Aminobutanal + H2O + NAD+ -> 4-Aminobutanoate + 2 H+ + NADH in the cytosol. Aminobutyraldehyde Dehydrogenase (EC 1.2.1.-, 1.2.1.19, 1.2.1.3), encoded by (g.29647.CDS.4406 or g.29647.CDS.1826) or g.29647.CDS.925.
- 4-Aminobutanal + H2O + NADP+ <-> 4-Aminobutanoate + 2 H+ + NADPH in the cytosol. 4-Aminobutyraldehyde:nad[c]+ oxidoreductase, encoded by g.29647.CDS.1826 or g.29647.CDS.4406.
- L-aspartate(1-) + H+ -> beta-alanine + CO2 in the cytosol. Aspartate 1-Decarboxylase (EC 4.1.1.11, 4.1.1.15), encoded by 1122917.3.peg.4674.
- beta-Aminopropion aldehyde + H2O + NAD+ -> beta-alanine + 2 H+ + NADH in the cytosol. Beta-Aminopropion Aldehyde:NAD+ Oxidoreductase, encoded by g.29647.CDS.1826 or g.29647.CDS.4406.